bin_19_unicycler (gzampieri/coco_paper), a genome-scale metabolic model of an organism or community that the file does not name: subsystems with one or two reactions
The model file names no subsystems; reactions are grouped by the subsystem or pathway that their identifiers have in BiGG, VMH, KEGG or MetaCyc, so a group may be only a fragment of its pathway.

Benzoate degradation
- CoA + 3-Oxoadipyl-CoA -> Acetyl-CoA + Succinyl-CoA in the cytosol. 3-oxoadipyl-CoA thiolase (EC 2.3.1.174), encoded by bin_19_unicycler__30_13.

Urea cycle and metabolism of amino groups
- 4-Aminobutanal + H2O + NADP+ -> 4-Aminobutanoate + 2 H+ + NADPH in the cytosol. 4-Aminobutyraldehyde:NAD+ oxidoreductase (EC 1.2.1.3), no gene assigned.

Tyrosine metabolism
- H2O + NAD+ + 2-Hydroxy-5-carboxymethylmuconate-Semialdehyde -> 2 H+ + NADH + 5-Carboxymethyl-2-hydroxymuconate in the cytosol. 4 carboxy 2 hydroxymuconate 6 semialdehyde dehydrogenase (EC 1.2.1.60), no gene assigned.
- 2-Hydroxyhepta-2-4-dienedioate <-> 2-Oxohept-3-ene-1,7-dioate in the cytosol. 2-hydroxyhepta-2,4-diene-1,7-dioate isomerase, encoded by bin_19_unicycler__55_5.

Aminosugars metabolism
- N-Acetyl-D-glucosamine 6-phosphate <-> N-Acetyl-D-glucosamine 1-phosphate in the cytosol. Phosphoacetylglucosamine mutase (EC 5.4.2.3), no gene assigned.

Nucleotides and nucleic acids
- ATP + Deoxycytidine -> ADP + DCMP + H+ in the cytosol. Deoxycytidine kinase (EC 2.7.1.145, 2.7.1.213, 2.7.1.74), encoded by bin_19_unicycler__25_6.

Nucleotides
- DAMP + DATP <-> 2 DADP in the cytosol. Adenylate kinase (d form), encoded by bin_19_unicycler__7_54.

Thiamine metabolism
- 5-amino-1-(5-phospho-D-ribosyl)imidazole + 2 H+ -> 4-Amino-5-hydroxymethyl-2-methylpyrimidine + Glycolaldehyde + Phosphate in the cytosol. 4 amino 5 hydroxymethyl 2 methylpyrimidine synthetase, encoded by bin_19_unicycler__53_3.

IMP Biosynthesis
- 5-amino-1-(5-phospho-D-ribosyl)imidazole + CO2 <-> 5-amino-1-(5-phospho-D-ribosyl)imidazole-4-carboxylate + H+ in the cytosol. Phosphoribosylaminoimidazole carboxylase (EC 4.1.1.21), encoded by bin_19_unicycler__2_35 or bin_19_unicycler__6_26.

Stickland Reaction
- 2-Oxoglutarate + D-Alanine <-> D-Glutamate + Pyruvate in the cytosol. D-alanine transaminase (EC 2.6.1.21), no gene assigned.

Purine metabolism
- Allantoin [extracellular space] + H+ [extracellular space] <-> Allantoin [cytosol] + H+ [cytosol]. Allantoin transport in via proton symport, no gene assigned.
- ATP + Deoxyadenosine -> ADP + DAMP + H+ in the cytosol. Deoxyadenosine kinase (EC 2.7.1.76), encoded by bin_19_unicycler__25_6.

Ubiquinone Biosynthesis
- 2-Demethylmenaquinone 8 + S-Adenosyl-L-methionine + H+ -> S-Adenosyl-L-homocysteine + Menaquinol 8 in the cytosol. S-adenosylmethione:2-demthylmenaquinone methyltransferase (menaquinone 8), encoded by bin_19_unicycler__33_5.

Aromatic Compound degradation
- CoA + 4 H+ + O-Succinylbenzoyl-CoA <-> Succinyl-CoA + Benzoyl-CoA in the cytosol. Benzoylsuccinyl-CoA thiolase, no gene assigned.
- 4 H+ + Succinyl-CoA + Benzoate <-> Succinate + Benzoyl-CoA in the cytosol. Succinyl:benzoate CoA transferase, no gene assigned.

Pyrimidine metabolism
- DCMP + H+ + H2O <-> DUMP + Ammonium in the cytosol. DCMP deaminase (EC 3.5.4.12), encoded by bin_19_unicycler__29_6.
- H+ + IDP + Phosphoenolpyruvate -> ITP + Pyruvate in the cytosol. Pyruvate kinase(5) (EC 2.7.1.40), encoded by bin_19_unicycler__38_5.

Folate biosynthesis
- Dihydroneopterin -> Glycolaldehyde + 2 Amino 4 hydroxy 6 hydroxymethyl 7 8 dihydropteridine in the cytosol. Dihydroneopterin aldolase, encoded by bin_19_unicycler__26_6 or bin_19_unicycler__9_4.
- Chorismate + Ammonium -> 4-amino-4-deoxychorismate + H2O in the cytosol. PABB (EC 2.6.1.85), no gene assigned.

UTP/CTP de novo Synthesis
- (S)-Dihydroorotate + Menaquinone 6 <-> Orotate + Menaquinol 6 in the cytosol. DHORD3 (EC 1.3.3.1), no gene assigned.

Phenylacetyl-CoA pathway
- CoA + 2 H2O + 1,2-Dihydroxy-1,2-dihydrophenylacetyl-CoA -> (3S)-3-Hydroxyadipyl-CoA + Acetyl-CoA + H+ + H2 in the cytosol. 1,2-Dihydroxy-1,2-dihydrophenylacetyl-CoA Hydratase/Isomerase/Ketothiolase complex, encoded by bin_19_unicycler__30_13.

Riboflavin metabolism
- GTP + 3 H2O -> Formate + 2 H+ + Diphosphate + 2 5 Diamino 6 hydroxy 4 5 phosphoribosylamino pyrimidine in the cytosol. GTP cyclohydrolase II, encoded by bin_19_unicycler__3_68.
- H+ + H2O + 2 5 Diamino 6 hydroxy 4 5 phosphoribosylamino pyrimidine -> 5-Amino-6-(5'-phosphoribosylamino)uracil + Ammonium in the cytosol. Diaminohydroxyphosphoribosylaminopyrimidine deaminase, encoded by bin_19_unicycler__6_21.

Polyprenyl Metabolism
- Farnesyl diphosphate + 7 Isopentenyl diphosphate -> 7 Diphosphate + All trans Decaprenyl diphosphate in the cytosol. Decaprenyl synthase (EC 2.5.1.91), encoded by bin_19_unicycler__4_54.
- Isopentenyl diphosphate + All trans Decaprenyl diphosphate -> Diphosphate + Undecaprenyl diphosphate in the cytosol. Undecaprenyl-diphosphate synthase, encoded by bin_19_unicycler__4_54.

Pyrimidine catabolism
- 5,6-dihydrouracil + NADP+ <-> H+ + NADPH + Uracil in the cytosol. Dihydrouracil dehydrogenase (NADP) (EC 1.3.1.2), encoded by bin_19_unicycler__57_6.

Phosphate and sulfur
- Methanesulfonate + O2 + Flavin mononucleotide reduced -> Formaldehyde + FMN + H+ + H2O + Sulfite in the cytosol. FmnRD dependent monooxygenase  methanesulfonate, no gene assigned.

Membrane bioenergetics
- FMN + H+ + NADPH -> NADP+ + Flavin mononucleotide reduced in the cytosol. FMN reductase  NADPH dependent, encoded by bin_19_unicycler__57_2.

Respiratory chain
- NADP+ + Reduced ferredoxin <-> H+ + NADPH + Oxidized ferredoxin in the cytosol. FRDO (EC 1.18.1.2), encoded by bin_19_unicycler__13_1 and bin_19_unicycler__13_2.
- D-Lactate + Menaquinone 6 -> Pyruvate + Menaquinol 6 in the cytosol. LDH D1, encoded by bin_19_unicycler__42_5.

Glycine, serine and threonine metabolism
- Glycine + H+ + Lipoylprotein -> CO2 + S Aminomethyldihydrolipoylprotein in the cytosol. Glycine-cleavage complex (EC 1.4.4.2), encoded by bin_19_unicycler__24_2 or bin_19_unicycler__43_13.
- NAD+ + Dihydrolipoyl carrier protein LarG -> H+ + NADH + Lipoyl carrier protein LarG in the cytosol. Dihydrolipoamide dehydrogenase, encoded by bin_19_unicycler__24_15.

One carbon pool by folate
- 5,6,7,8-Tetrahydrofolate + S Aminomethyldihydrolipoylprotein -> 5,10-Methylenetetrahydrofolate + Ammonium + Dihydrolipolprotein in the cytosol. Glycine cleavage complex (EC 2.1.2.10), encoded by bin_19_unicycler__1_114 or (bin_19_unicycler__1_114 and bin_19_unicycler__24_15).

Methylglyoxal Metabolism
- H2O + (R)-S-Lactoylglutathione -> Reduced glutathione + H+ + D-Lactate in the cytosol. Hydroxyacylglutathione hydrolase (EC 3.1.2.6), encoded by bin_19_unicycler__45_3.
- Dihydroxyacetone phosphate -> Methylglyoxal + Phosphate in the cytosol. Methylglyoxal synthase (EC 4.2.3.3), encoded by bin_19_unicycler__55_9 (can also be spontaneous).

Calvin cycle/Pentose phosphate pathway
- (R)-S-Lactoylglutathione <-> Reduced glutathione + Methylglyoxal in the cytosol. Glyoxalase I; Ni-dependent (EC 4.4.1.5), no gene assigned.

Hydrogen production
- H2 + NADP+ -> H+ + NADPH in the cytosol. Bidirectional [NiFe] Hydrogenase (EC 1.12.1.5), encoded by bin_19_unicycler__28_12.

Nitrite metabolism
- 2 H+ + NADH + Hydroxylamine -> H2O + NAD+ + Ammonium in the cytosol. Hydroxylamine reductase (EC 1.7.99.1), encoded by bin_19_unicycler__7_23.

Central Metabolism
- Butanoyl-CoA <-> Isobutyryl-CoA in the cytosol. Isobutyryl-CoA mutase (EC 5.4.99.13), no gene assigned.
- ATP + Phosphate + Pyruvate -> AMP + H+ + Phosphoenolpyruvate + Diphosphate in the cytosol. Pyruvate,phosphate dikinase. (EC 2.7.9.1), encoded by bin_19_unicycler__2_80.

Fatty acid elongation
- Acetyl-CoA + 20 H+ + 7 Malonyl-CoA + 14 NADPH -> 7 CO2 + 8 CoA + 6 H2O + Hexadecanoate (n-C16:0) + 14 NADP+ in the cytosol. B-ketoacyl synthetase (palmitate, n-C16:0) (EC 2.3.1.85), encoded by bin_19_unicycler__29_11 or (bin_19_unicycler__1_23 and bin_19_unicycler__1_57 and bin_19_unicycler__29_11).

Anaplerotic Pathway
- Menaquinol 8 + 2 Pyruvate + Dihydrolipoyl carrier protein LarG <-> 2 D-Lactate + Menaquinone 8 + Lipoyl carrier protein LarG in the cytosol. Lactate dehydrogenase, encoded by bin_19_unicycler__24_15 and bin_19_unicycler__2_22.

Fructose and mannose metabolism
- GTP + H+ + D-Mannose 1-phosphate -> GDP-D-mannose + Diphosphate in the cytosol. Mannose 1 phosphate guanylyltransferase (EC 2.7.7.13), encoded by bin_19_unicycler__11_29.

Terpenoid backbone biosynthesis
- 2-C-methyl-D-erythritol 2,4-cyclodiphosphate + NADPH -> 1-hydroxy-2-methyl-2-(E)-butenyl 4-diphosphate + H2O + NADP+ in the cytosol. 2C-methyl-D-erythritol 2,4 cyclodiphosphate dehydratase, encoded by bin_19_unicycler__15_29.

Photosynthesis
- H+ + NADPH + 0.5 O2 -> H2O + NADP+ in the cytosol. Mehler reaction (EC 1.6.3.2), encoded by bin_19_unicycler__39_8.

Inositol phosphate metabolism
- D-Glucose 6-phosphate -> 1D-myo-Inositol 1-phosphate in the cytosol. Myo Inositol 1 phosphate synthase (EC 5.5.1.4), no gene assigned.

Sulfur metabolism
- 3 H2O + 3 NADP+ + Methanethiol <-> 4 H+ + Methanesulfonate + 3 NADPH in the cytosol. Metanesulfonate reductase  NADPH2 (EC 1.8.2.2), no gene assigned.

Wood Ljungadhl Pathway
- H+ + 5,10-Methylenetetrahydrofolate + 2 NADH + Ferredoxin (oxidized form 4:2) <-> 5-Methyltetrahydrofolate + 2 NAD+ + Ferredoxin (reduced form 4:2) in the cytosol. 5,10-methylenetetrahydrofolate reductase (Ferredoxin) Electron bifurcating, no gene assigned.

Oxidoreduction of electron transfer metabolites
- 4.5 H+ [cytosol] + NADH [cytosol] + Ubiquinone-8 [cytosol] -> NAD+ [cytosol] + Ubiquinol-8 [cytosol] + 3.5 H+ [extracellular space]. NADH dehydrogenase (ubiquinone-8 & 3.5 protons) (EC 1.6.5.3), encoded by bin_19_unicycler__49_8.
- H+ + NADPH + Succinyl-CoA <-> CoA + NADP+ + Succinic semialdehyde in the cytosol. Succinyl-coA reductase (NADPH) (EC 1.2.1.76), no gene assigned.

Biomass and maintenance functions
- ATP + H2O -> ADP + H+ + Phosphate in the cytosol. Nucleoside-triphosphatase (ATP) (EC 3.6.4.9), encoded by bin_19_unicycler__45_5 or bin_19_unicycler__7_38 or bin_19_unicycler__8_7.
- ATP + H2O -> ADP + H+ + Phosphate in the cytosol. ATP maintenance requirement (EC 3.6.1.15, 3.6.1.3, 3.6.1.5), spontaneous (no gene).

Nitrate Reduction Pathway
- 5 H+ + Nitrite + 2 Ferredoxin (reduced form 4:2) -> H2O + 2 Ferredoxin (oxidized form 4:2) + Hydroxylamine in the cytosol. Nitrite Reductase (hydroxylamine forming), no gene assigned.

TCA cycle
- 2-Oxoglutarate + CoA + H+ + Oxidized ferredoxin -> CO2 + Succinyl-CoA + Reduced ferredoxin in the cytosol. 2-oxoglutarate synthase (rev) (EC 1.2.7.3), no gene assigned.
- ATP + Bicarbonate + Pyruvate -> ADP + H+ + Oxaloacetate + Phosphate in the cytosol. Pyruvate carboxylase (EC 6.4.1.1), encoded by bin_19_unicycler__6_28.

ORN transport
- ATP [cytosol] + H2O [cytosol] + Ornithine [extracellular space] -> ADP [cytosol] + H+ [cytosol] + Ornithine [cytosol] + Phosphate [cytosol]. Ornithine transport via ABC system (EC 3.6.3.21), encoded by bin_19_unicycler__4_41.

Phenylalanine metabolism
- H2 + O2 + Phenylacetyl-CoA -> 1,2-Dihydroxy-1,2-dihydrophenylacetyl-CoA in the cytosol. Phenylacetyl-CoA oxygenase/reductase, encoded by bin_19_unicycler__25_16 or bin_19_unicycler__5_24.

Propanoate metabolism
- ATP + Bicarbonate + Propanoyl-CoA -> ADP + H+ + (S)-Methylmalonyl-CoA + Phosphate in the cytosol. Propionyl-CoA carboxylase (EC 6.4.1.3), encoded by bin_19_unicycler__47_3.

Respiration
- ATP + Diphosphate -> ADP + Inorganic triphosphate in the cytosol. Polyphosphate kinase, encoded by bin_19_unicycler__9_1.
- ATP + Phosphate -> ADP + Diphosphate in the cytosol. Polyphosphate kinase, encoded by bin_19_unicycler__9_1.

Glyoxylate and dicarboxylate metabolism
- Glyoxylate + L-Serine <-> Glycine + Hydroxypyruvate in the cytosol. Serine-glyoxilate aminotransferase (EC 2.6.1.45), no gene assigned.

Lipopolysaccharide biosynthesis
- DTDP-L-rhamnose + NADP+ <-> DTDP-4-dehydro-6-deoxy-L-mannose + H+ + NADPH in the cytosol. DTDP-4-dehydrorhamnose reductase (EC 1.1.1.133), encoded by bin_19_unicycler__39_5.

Cofactor and Prosthetic Group Metabolism
- Hydrogen peroxide + Reduced thioredoxin -> 2 H2O + Oxidized thioredoxin in the cytosol. Hydrogen peroxide reductase (thioredoxin) (EC 1.11.1.16), encoded by bin_19_unicycler__26_26 or (bin_19_unicycler__26_26 and bin_19_unicycler__2_18) or (bin_19_unicycler__26_26 and bin_19_unicycler__6_37).

Tryptophan metabolism
- 2-Oxoglutarate + L-Tryptophan <-> L-Glutamate + Indolepyruvate in the cytosol. Tryptophan transaminase (EC 2.6.1.27), encoded by bin_19_unicycler__11_2.

Aminosugar metabolism
- H2O + UDP-N-acetyl-D-glucosamine -> N-Acetyl-D-mannosamine + H+ + UDP in the cytosol. UDP-N-acetyl-D-glucosamine 2-epimerase (Hydrolysis) (EC 5.1.3.7), encoded by bin_19_unicycler__19_26.

UREA CYCLE
- 2 H+ + H2O + Urea -> CO2 + 2 Ammonium in the cytosol. Urease (EC 3.5.1.5), no gene assigned.